1118062.3 (emmamglass/ProbioticsAndWomensHealth): One carbon pool by folate
Organism: Peptoniphilus obesi ph1
9 reactions and 14 genes.
The model file names no subsystems; reactions are grouped by the subsystem or pathway that their identifiers have in BiGG, VMH, KEGG or MetaCyc, so a group may be only a fragment of its pathway.
Gene identifiers with a prefix, such as ped:ING2D1G_0319, appear to be sequence matches in KEGG and can belong to other species.

reaction | equation | compartment | EC | gene rule | PMID
5-Formyltetrahydrofolate Cyclo-Ligase | 5-Formyltetrahydrofolate + ATP => 5-10-Methenyltetrahydrofolate + ADP + Phosphate | cytosol | 6.3.3.2 | ped:ING2D1G_0319 or lpil:LIP_0154 | -
N2-Formyl-N1-(5-phospho-D-ribosyl)glycinamide formyltransferase | N-Formyl-GAR + 2 H+ + Tetrahydrofolate <=> GAR + H2O + 5-10-Methenyltetrahydrofolate | cytosol | 2.1.2.2 | ped:ING2D1G_1317 | -
5-Formiminotetrahydrofolate ammonia-lyase (cyclizing) | 2 H+ + 5-Formiminotetrahydrofolate <=> NH3 + 5-10-Methenyltetrahydrofolate | cytosol | 4.3.1.4 | psyt:DSAG12_00815 | -
Methenyltetrahydrofolate Cyclohydrolase | H+ + 10-Formyltetrahydrofolate <=> H2O + 5-10-Methenyltetrahydrofolate | cytosol | 3.5.4.9 | smf:Smon_0375 or phar:NCTC13077_01549 | -
Methylenetetrahydrofolate Dehydrogenase (Nadp+) | NADPH + 5-10-Methenyltetrahydrofolate <=> NADP + 5-10-Methylenetetrahydrofolate | cytosol | 1.5.1.5 | smf:Smon_0375 or phar:NCTC13077_01549 | -
5-Formyltetrahydrofolate:L-glutamate N-formiminotransferase | L-Glutamate + 5-Formyltetrahydrofolate => N-Formyl-L-glutamate + H+ + Tetrahydrofolate | cytosol | 2.1.2.5 | ped:ING2D1G_0162 or psyt:DSAG12_00815 or ped:ING2D1G_0116 | -
10-Formyltetrahydrofolate:L-methionyl-tRNA N-formyltransferase | 10-Formyltetrahydrofolate + L-Methionyl-tRNA <=> N-Formylmethionyl-tRNA + H+ + Tetrahydrofolate | cytosol | 2.1.2.9 | ped:ING2D1G_0593 or ean:Eab7_1776 or srg:XF24_00311 | -
Formate--Tetrahydrofolate Ligase | ATP + Formate + Tetrahydrofolate <=> ADP + Phosphate + 10-Formyltetrahydrofolate | cytosol | 6.3.4.3 | ped:ING2D1G_0163 or asac:ATHSA_0965 | -
RXN-6321 | H+ + 5-Formyltetrahydrofolate => H2O + 5-10-Methenyltetrahydrofolate | cytosol | 2.1.2.10 | ped:ING2D1G_0646 | -